De Novo Triacylglycerol Biosynthesis TG(16:0/20:4(8Z,11Z,14Z,17Z)/22:0) (SMP0065408, PW066418)

Organism: Mus musculus
Category: Metabolic

Description
A triglyceride (TG, triacylglycerol, TAG, or triacylglyceride) is an ester derived from glycerol and three fatty acids. Triglycerides are the main constituents of body fat in humans and other animals, as well as vegetable fat. They are also present in the blood to enable the bidirectional transference of adipose fat and blood glucose from the liver, and are a major component of human skin oils (Wikipedia). De novo biosynthesis of triglycerides is also known as the phosphatidic acid pathway, and it is mainly associated with the liver and adipose tissue. All membrane-localized enzymes are coloured dark green in the image. First, dihydroxyacetone phosphate (or glycerone phosphate) from glycolysis is used by the cytosolic enzyme glycerol-3-phosphate dehydrogenase [NAD(+)] to synthesize sn-glycerol 3-phosphate. Second, the mitochondrial outer membrane enzyme glycerol-3-phosphate acyltransferase esterifies an acyl-group to the sn-1 position of sn-glycerol 3-phosphate to form 1-acyl-sn-glycerol 3-phosphate (lysophosphatidic acid or LPA). The next three steps are localized to the endoplasmic reticulum membrane. The enzyme 1-acyl-sn-glycerol-3-phosphate acyltransferase converts LPA into phosphatidic acid (1,2-diacyl-sn-glycerol 3-phosphate) by esterifying an acyl-group to the sn-2 position of the glycerol backbone. Next, magnesium-dependent phosphatidate phosphatase catalyzes the conversion of phosphatidic acid into diacylglycerol. Last, the enzyme diacylglycerol O-acyltransferase synthesizes triacylglycerol from diacylglycerol and a fatty acyl-CoA.

Reactions and transport
1. NADH + Dihydroxyacetone phosphate + Hydrogen Ion => NAD + Glycerol 3-phosphate; enzyme: Glycerol-3-phosphate dehydrogenase [NAD(+)], cytoplasmic (Gpd1)
2. Palmityl-CoA + Glycerol 3-phosphate => Coenzyme A + LPA(16:0/0:0); enzyme: Glycerol-3-phosphate acyltransferase 1, mitochondrial (Gpam)
3. Transport: LPA(16:0/0:0) [Mitochondrial Outer Membrane] => LPA(16:0/0:0) [Endoplasmic Reticulum Membrane]
4. LPA(16:0/0:0) + Eicosatetraenoyl-CoA => Coenzyme A + PA(16:0/20:4(8Z,11Z,14Z,17Z)); enzyme: 1-acyl-sn-glycerol-3-phosphate acyltransferase beta (Agpat2)
5. Water + PA(16:0/20:4(8Z,11Z,14Z,17Z)) => DG(16:0/20:4(8Z,11Z,14Z,17Z)/0:0) + Phosphate; enzyme: Phosphatidate phosphatase LPIN1 (Lpin1)
6. DG(16:0/20:4(8Z,11Z,14Z,17Z)/0:0) + Docosanoyl-CoA => Coenzyme A + TG(16:0/20:4(8Z,11Z,14Z,17Z)/22:0); enzyme: Diacylglycerol O-acyltransferase 1 (Dgat1)

Linked pathways
Glycolysis via Dihydroxyacetone phosphate

Proteins
Diacylglycerol O-acyltransferase 1 (Dgat1, Q9Z2A7); Glycerol-3-phosphate acyltransferase 1, mitochondrial (Gpam, Q61586); Phosphatidate phosphatase LPIN1 (Lpin1, Q91ZP3); 1-acyl-sn-glycerol-3-phosphate acyltransferase beta (Agpat2, Q8K3K7); Glycerol-3-phosphate dehydrogenase [NAD(+)], cytoplasmic (Gpd1, P13707)

Metabolites
Coenzyme A; DG(16:0/20:4(8Z,11Z,14Z,17Z)/0:0); Dihydroxyacetone phosphate; Docosanoyl-CoA; Eicosatetraenoyl-CoA; Glycerol 3-phosphate; Hydrogen Ion; LPA(16:0/0:0); NAD; NADH; PA(16:0/20:4(8Z,11Z,14Z,17Z)); Palmityl-CoA; Phosphate; TG(16:0/20:4(8Z,11Z,14Z,17Z)/22:0); Water